Model Exported from COBRA Toolbox (emilpaulitz/PCM): Glucosinolate biosynthesis
Organism: an organism or community that the file does not name
29 reactions and 10 genes.

reaction | equation | compartment | EC | gene rule | PMID
2-(3'-methylthio)propylmalate hydroxymutase | 2-(3'-Methylthio)propylmalic acid -> 3-(3'-Methylthio)propylmalic acid | chloroplast | - | ATBla_1_2G42320 | -
2-(3'-methylthio)propylmalate hydroxymutase | 2-(3'-Methylthio)propylmalic acid -> 3-(3'-Methylthio)propylmalic acid | chloroplast | - | ATBla_1_3G54240 | -
2-(3'-methylthio)propylmalate hydroxymutase | 2-(3'-Methylthio)propylmalic acid -> 3-(3'-Methylthio)propylmalic acid | chloroplast | - | ATBla_1_4G20130 | -
2-(3'-methylthio)butylmalate hydroxymutase | 2-(4'-Methylthio)butylmalic acid -> 3-(4'-Methylthio)butylmalic acid | chloroplast | - | ATBla_1_2G42320 | -
2-(3'-methylthio)butylmalate hydroxymutase | 2-(4'-Methylthio)butylmalic acid -> 3-(4'-Methylthio)butylmalic acid | chloroplast | - | ATBla_1_3G54240 | -
2-(3'-methylthio)butylmalate hydroxymutase | 2-(4'-Methylthio)butylmalic acid -> 3-(4'-Methylthio)butylmalic acid | chloroplast | - | ATBla_1_4G20130 | -
2-(3'-methylthio)pentylmalate hydroxymutase | 2-(5'-Methylthio)pentylmalic acid -> 3-(5'-Methylthio)pentylmalic acid | chloroplast | - | ATBla_1_2G42320 | -
2-(3'-methylthio)pentylmalate hydroxymutase | 2-(5'-Methylthio)pentylmalic acid -> 3-(5'-Methylthio)pentylmalic acid | chloroplast | - | ATBla_1_3G54240 | -
2-(3'-methylthio)pentylmalate hydroxymutase | 2-(5'-Methylthio)pentylmalic acid -> 3-(5'-Methylthio)pentylmalic acid | chloroplast | - | ATBla_1_4G20130 | -
2-(3'-methylthio)hexylmalate hydroxymutase | 2-(6'-Methylthio)hexylmalic acid -> 3-(6'-Methylthio)hexylmalic acid | chloroplast | - | ATBla_1_2G42320 | -
2-(3'-methylthio)hexylmalate hydroxymutase | 2-(6'-Methylthio)hexylmalic acid -> 3-(6'-Methylthio)hexylmalic acid | chloroplast | - | ATBla_1_3G54240 | -
2-(3'-methylthio)hexylmalate hydroxymutase | 2-(6'-Methylthio)hexylmalic acid -> 3-(6'-Methylthio)hexylmalic acid | chloroplast | - | ATBla_1_4G20130 | -
2-(3'-methylthio)heptylmalate hydroxymutase | 2-(7'-Methylthio)heptylmalic acid -> 3-(7'-Methylthio)heptylmalic acid | chloroplast | - | ATBla_1_2G42320 | -
2-(3'-methylthio)heptylmalate hydroxymutase | 2-(7'-Methylthio)heptylmalic acid -> 3-(7'-Methylthio)heptylmalic acid | chloroplast | - | ATBla_1_3G54240 | -
2-(3'-methylthio)heptylmalate hydroxymutase | 2-(7'-Methylthio)heptylmalic acid -> 3-(7'-Methylthio)heptylmalic acid | chloroplast | - | ATBla_1_4G20130 | -
L-Leucine:2-oxoglutarate aminotransferase | alpha-Ketoglutarate, 2-Oxoglutarate + L-Leucine -> Glutamate + 4-Methyl-2-oxopentanoate | chloroplast | 2.6.1.42 | ATBla_1_3G45410 | -
L-Leucine:2-oxoglutarate aminotransferase (reversible) | Glutamate + 4-Methyl-2-oxopentanoate -> alpha-Ketoglutarate, 2-Oxoglutarate + L-Leucine | chloroplast | 2.6.1.42 | ATBla_1_3G45410 | -
L-Valine:2-oxoglutarate aminotransferase | alpha-Ketoglutarate, 2-Oxoglutarate + L-Valine -> Glutamate + 3-Methyl-2-oxobutanoate | chloroplast | 2.6.1.42 | ATBla_1_3G45410 | -
L-Valine:2-oxoglutarate aminotransferase (reversible) | Glutamate + 3-Methyl-2-oxobutanoate -> alpha-Ketoglutarate, 2-Oxoglutarate + L-Valine | chloroplast | 2.6.1.42 | ATBla_1_3G45410 | -
L-Isoleucine:2-oxoglutarate aminotransferase | alpha-Ketoglutarate, 2-Oxoglutarate + H+, proton + L-Isoleucine -> Glutamate + (S)-3-Methyl-2-oxopentanoic acid | chloroplast | 2.6.1.42 | ATBla_1_3G45410 | -
L-Isoleucine:2-oxoglutarate aminotransferase (reversible) | Glutamate + (S)-3-Methyl-2-oxopentanoic acid -> alpha-Ketoglutarate, 2-Oxoglutarate + H+, proton + L-Isoleucine | chloroplast | 2.6.1.42 | ATBla_1_3G45410 | -
L-methionine:2-oxo-acid aminotransferase | L-Methionine + 2-Oxo acid -> L-Amino acid + 4-Methylthio-2-oxobutanoic acid | chloroplast | - | ATBla_1_3G45410 | -
tetrahomomethionine:2-oxo-acid aminotransferase | L-Amino acid + 2-Oxo-8-methylthiooctanoic acid -> 2-Oxo acid + Tetrahomomethionine | chloroplast | - | ATBla_1_2G17800 | -
tetrahomomethionine:2-oxo-acid aminotransferase | L-Amino acid + 2-Oxo-8-methylthiooctanoic acid -> 2-Oxo acid + Tetrahomomethionine | chloroplast | - | ATBla_1_2G22170 | -
tetrahomomethionine:2-oxo-acid aminotransferase | L-Amino acid + 2-Oxo-8-methylthiooctanoic acid -> 2-Oxo acid + Tetrahomomethionine | chloroplast | - | ATBla_1_2G28310 | -
tetrahomomethionine:2-oxo-acid aminotransferase | L-Amino acid + 2-Oxo-8-methylthiooctanoic acid -> 2-Oxo acid + Tetrahomomethionine | chloroplast | - | ATBla_1_3G45410 | -
tetrahomomethionine:2-oxo-acid aminotransferase | L-Amino acid + 2-Oxo-8-methylthiooctanoic acid -> 2-Oxo acid + Tetrahomomethionine | chloroplast | - | ATBla_1_4G38830 | -
tetrahomomethionine:2-oxo-acid aminotransferase | L-Amino acid + 2-Oxo-8-methylthiooctanoic acid -> 2-Oxo acid + Tetrahomomethionine | chloroplast | - | ATBla_1_4G42560 | -
tetrahomomethionine:2-oxo-acid aminotransferase | L-Amino acid + 2-Oxo-8-methylthiooctanoic acid -> 2-Oxo acid + Tetrahomomethionine | chloroplast | - | ATBla_1_5G56570 | -

Genes: ATBla_1_3G45410, ATBla_1_2G42320, ATBla_1_3G54240, ATBla_1_4G20130, ATBla_1_2G17800, ATBla_1_2G22170, ATBla_1_2G28310, ATBla_1_4G38830, ATBla_1_4G42560, ATBla_1_5G56570